Butanoate metabolism in Eisenbergiella tayi NML 110608
Subsystem of EMBL GEMs Eisenbergiella tayi NML 110608, a genome-scale metabolic model of Eisenbergiella tayi NML 110608. It holds 5 reactions and 4 genes.
The model file names no subsystems; reactions are grouped by the subsystem or pathway that their identifiers have in BiGG, VMH, KEGG or MetaCyc, so a group may be only a fragment of its pathway.

1. 4-hydroxybutanoyl-CoA dehydratase
   4-Hydroxybutanoyl-CoA => H2O + Vinylacetyl-CoA  (cytosol)
   Genes: WP_069151184.1

2. R R  butanediol dehydrogenase, EC 1.1.1.4
   NAD+ + R R 2 3 Butanediol <=> H+ + NADH + R Acetoin  (cytosol)
   Genes: WP_069155202.1

3. Butyrate kinase, EC 2.7.2.7
   ATP + Butyrate (n-C4:0) => ADP + Butanoyl phosphate  (cytosol)
   Genes: WP_069151237.1

4. Phosphate butyryltransferase, EC 2.3.1.19
   Butanoyl-CoA + Phosphate <=> CoA + Butanoyl phosphate  (cytosol)
   Genes: ptb [WP_009255192_1]

5. HCO3 equilibration reaction, EC 4.2.1.1
   CO2 + H2O <=> H+ + Bicarbonate  (cytosol)
   Genes: none (spontaneous)

Genes: WP_069151184.1, WP_069155202.1, WP_069151237.1, ptb